One subsystem of AGORA2 Bacteroides vulgatus ERR1022358, a genome-scale metabolic model of Bacteroides vulgatus ERR1022358, version 2.01: 16 reactions and 19 genes.

reaction | equation | compartment | EC | gene rule | PMID
D-Fructose 1-Phosphate D-Glyceraldehyde-3-Phosphate-Lyase | D-Fructose 1-phosphate <=> Dihydroxyacetone phosphate + D-Glyceraldehyde | cytosol | 4.1.2.13 | ERR1022358.contigs.RAST.CDS.3945 | -
Rhamnulose-1-phosphate aldolase | L-Rhamnulose 1-phosphate <=> Dihydroxyacetone phosphate + (S)-lactaldehyde | cytosol | 4.1.2.19 | ERR1022358.contigs.RAST.CDS.1544 | -
L-fucose isomerase | L-fucose <=> L-fuculose | cytosol | 5.3.1.25 | ERR1022358.contigs.RAST.CDS.2176 | -
Hexokinase (D-Mannose:ATP) | ATP + D-Mannose => ADP + proton + D-Mannose 6-phosphate | cytosol | 2.7.1.1, 2.7.1.7 | - | -
Mannose-6-Phosphate Isomerase | D-Mannose 6-phosphate <=> D-Fructose 6-phosphate | cytosol | 5.3.1.8 | ERR1022358.contigs.RAST.CDS.2750 | -
Phosphomannomutase | D-Mannose 1-phosphate <=> D-Mannose 6-phosphate | cytosol | 5.4.2.8 | ERR1022358.contigs.RAST.CDS.2208 | -
mannose-1-phosphate guanylyltransferase | GTP + proton + D-Mannose 1-phosphate => GDP-alpha-D-mannose(2-) + Diphosphate | cytosol | 2.7.7.13 | ERR1022358.contigs.RAST.CDS.667 | -
GDP-D-Mannose Dehydratase | GDP-alpha-D-mannose(2-) => GDP-4-dehydro-6-deoxy-alpha-D-mannose(2-) + Water | cytosol | 4.2.1.47 | ERR1022358.contigs.RAST.CDS.2991 or ERR1022358.contigs.RAST.CDS.3647 | -
GDP-L-Fucose Synthase | GDP-4-dehydro-6-deoxy-alpha-D-mannose(2-) + proton + Nicotinamide adenine dinucleotide phosphate - reduced => GDP-L-fucose(2-) + Nicotinamide adenine dinucleotide phosphate | cytosol | 1.1.1.271 | ERR1022358.contigs.RAST.CDS.2992 or ERR1022358.contigs.RAST.CDS.3646 | -
Mannose-1-Phosphate Guanylyltransferase (GDP) | GDP + proton + D-Mannose 1-phosphate => GDP-alpha-D-mannose(2-) + hydrogenphosphate | cytosol | 2.7.7.22 | ERR1022358.contigs.RAST.CDS.2990 or ERR1022358.contigs.RAST.CDS.3645 | -
Alpha-galactosidase (EC 3.2.1.22) | Water + mannotriose (beta-1,4) <=> D-Galactose + Melibiose | cytosol | 3.2.1.22 | ERR1022358.contigs.RAST.CDS.3780 | -
L-rhamnose isomerase | L-Rhamnose <=> L-Rhamnulose | cytosol | 5.3.1.14 | ERR1022358.contigs.RAST.CDS.1546 | -
rhamnulokinase | ATP + L-Rhamnulose => ADP + proton + L-Rhamnulose 1-phosphate | cytosol | 2.7.1.5 | ERR1022358.contigs.RAST.CDS.1547 | -
D-Sorbitol Dehydrogenase (D-Fructose Producing) | Nicotinamide adenine dinucleotide + D-glucitol => D-Fructose + proton + Nicotinamide adenine dinucleotide - reduced | cytosol | 1.1.1.14, 1.1.1.15 | ERR1022358.contigs.RAST.CDS.3200 | -
Hexokinase (D-Fructose:ATP) | ATP + D-Fructose => ADP + D-Fructose 6-phosphate + proton | cytosol | 2.7.1.1, 2.7.1.4 | ERR1022358.contigs.RAST.CDS.762 or ERR1022358.contigs.RAST.CDS.3951 | -
xylose isomerase | D-glucose <=> D-Fructose | cytosol | 5.3.1.5 | ERR1022358.contigs.RAST.CDS.2984 | -

Genes: ERR1022358.contigs.RAST.CDS.3945, ERR1022358.contigs.RAST.CDS.2176, ERR1022358.contigs.RAST.CDS.2992, ERR1022358.contigs.RAST.CDS.3646, ERR1022358.contigs.RAST.CDS.2991, ERR1022358.contigs.RAST.CDS.3647, ERR1022358.contigs.RAST.CDS.762, ERR1022358.contigs.RAST.CDS.3951, ERR1022358.contigs.RAST.CDS.667, ERR1022358.contigs.RAST.CDS.2990, ERR1022358.contigs.RAST.CDS.3645, ERR1022358.contigs.RAST.CDS.2750, ERR1022358.contigs.RAST.CDS.3780, ERR1022358.contigs.RAST.CDS.2208, ERR1022358.contigs.RAST.CDS.1546, ERR1022358.contigs.RAST.CDS.1547, ERR1022358.contigs.RAST.CDS.1544, ERR1022358.contigs.RAST.CDS.3200, ERR1022358.contigs.RAST.CDS.2984

Subsystem: Fructose and mannose metabolism